A KEGG organism pathway
Organism: Pantoea sp. X85 (Prokaryotes > Bacteria > Enterobacteria > Pantoea)
Projected from a reference pathway through KEGG orthologs, so not all of it need apply to this organism.
Only part of this genome's gene assignments is listed here.

Reaction sequence 1
1) D-Glyceraldehyde 3-phosphate + Pyruvate <=> 1-Deoxy-D-xylulose 5-phosphate. Pyruvate + D-Glyceraldehyde 3-phosphate <=> 1-Deoxy-D-xylulose 5-phosphate + CO2 (R05636, EC 2.2.1.7). Catalysed by 1-deoxy-D-xylulose-5-phosphate synthase: dxs (P6287_04840).
2) 1-Deoxy-D-xylulose 5-phosphate => 2-C-Methyl-D-erythritol 4-phosphate. 2-C-Methyl-D-erythritol 4-phosphate + NADP+ <=> 1-Deoxy-D-xylulose 5-phosphate + NADPH + H+ (R05688, EC 1.1.1.267). Catalysed by 1-deoxy-D-xylulose-5-phosphate reductoisomerase: ispC (P6287_03935).
3) 2-C-Methyl-D-erythritol 4-phosphate => 4-(Cytidine 5'-diphospho)-2-C-methyl-D-erythritol. 2-C-Methyl-D-erythritol 4-phosphate + CTP <=> 4-(Cytidine 5'-diphospho)-2-C-methyl-D-erythritol + Diphosphate (R05633, EC 2.7.7.60). Catalysed by 2-C-methyl-D-erythritol 4-phosphate cytidylyltransferase: ispD (P6287_15185).
4) 4-(Cytidine 5'-diphospho)-2-C-methyl-D-erythritol => 2-Phospho-4-(cytidine 5'-diphospho)-2-C-methyl-D-erythritol. 4-(Cytidine 5'-diphospho)-2-C-methyl-D-erythritol + ATP <=> 2-Phospho-4-(cytidine 5'-diphospho)-2-C-methyl-D-erythritol + ADP (R05634, EC 2.7.1.148). Catalysed by 4-diphosphocytidyl-2-C-methyl-D-erythritol kinase: ispE (P6287_11205).
5) 2-Phospho-4-(cytidine 5'-diphospho)-2-C-methyl-D-erythritol => 2-C-Methyl-D-erythritol 2,4-cyclodiphosphate. 2-Phospho-4-(cytidine 5'-diphospho)-2-C-methyl-D-erythritol <=> 2-C-Methyl-D-erythritol 2,4-cyclodiphosphate + CMP (R05637, EC 4.6.1.12). Catalysed by 2-C-methyl-D-erythritol 2,4-cyclodiphosphate synthase: ispF (P6287_15180).
6) 2-C-Methyl-D-erythritol 2,4-cyclodiphosphate => 1-Hydroxy-2-methyl-2-butenyl 4-diphosphate. 2-C-Methyl-D-erythritol 2,4-cyclodiphosphate + 2 Reduced ferredoxin <=> 1-Hydroxy-2-methyl-2-butenyl 4-diphosphate + H2O + 2 Oxidized ferredoxin (R08689, EC 1.17.7.1). Catalysed by (E)-4-hydroxy-3-methylbut-2-enyl-diphosphate synthase: ispG (P6287_14400). Alternatively: 1-Hydroxy-2-methyl-2-butenyl 4-diphosphate + H2O + Oxidized flavodoxin <=> 2-C-Methyl-D-erythritol 2,4-cyclodiphosphate + Reduced flavodoxin (R10859, EC 1.17.7.3). Catalysed by (E)-4-hydroxy-3-methylbut-2-enyl-diphosphate synthase: ispG.
7) 1-Hydroxy-2-methyl-2-butenyl 4-diphosphate => Isopentenyl diphosphate. 1-Hydroxy-2-methyl-2-butenyl 4-diphosphate + 2 Reduced ferredoxin + 2 H+ <=> Isopentenyl diphosphate + 2 Oxidized ferredoxin + H2O (R05884, EC 1.17.7.4). Catalysed by 4-hydroxy-3-methylbut-2-en-1-yl diphosphate reductase: ispH (P6287_03355).
8) Isopentenyl diphosphate <=> Dimethylallyl diphosphate (R01123, EC 5.3.3.2). Catalysed by isopentenyl-diphosphate Delta-isomerase: idi (P6287_06265).

Reaction sequence 2 (genes listed for only part of it)
1) Dimethylallyl diphosphate + Isopentenyl diphosphate => Geranyl diphosphate. Dimethylallyl diphosphate + Isopentenyl diphosphate <=> Diphosphate + Geranyl diphosphate (R01658, EC 2.5.1.1). Catalysed by farnesyl diphosphate synthase: ispA (P6287_04845).
2) Geranyl diphosphate + Isopentenyl diphosphate => trans,trans-Farnesyl diphosphate. Geranyl diphosphate + Isopentenyl diphosphate <=> Diphosphate + trans,trans-Farnesyl diphosphate (R02003, EC 2.5.1.10). Catalysed by farnesyl diphosphate synthase: ispA.
3) trans,trans-Farnesyl diphosphate + Isopentenyl diphosphate => Geranylgeranyl diphosphate. Reaction R02061.

Further reactions
1-Hydroxy-2-methyl-2-butenyl 4-diphosphate => Dimethylallyl diphosphate. Dimethylallyl diphosphate + 2 Oxidized ferredoxin + H2O <=> 1-Hydroxy-2-methyl-2-butenyl 4-diphosphate + 2 Reduced ferredoxin + 2 H+ (R08210, EC 1.17.7.4). Catalysed by 4-hydroxy-3-methylbut-2-en-1-yl diphosphate reductase: ispH.
trans,trans-Farnesyl diphosphate => di-trans,poly-cis-Undecaprenyl diphosphate. trans,trans-Farnesyl diphosphate + 8 Isopentenyl diphosphate <=> di-trans,poly-cis-Undecaprenyl diphosphate + 8 Diphosphate (R06447, EC 2.5.1.31). Catalysed by undecaprenyl diphosphate synthase: ispU (P6287_03940).
trans,trans-Farnesyl diphosphate => all-trans-Octaprenyl diphosphate. trans,trans-Farnesyl diphosphate + 5 Isopentenyl diphosphate <=> all-trans-Octaprenyl diphosphate + 5 Diphosphate (R09248, EC 2.5.1.90). Catalysed by octaprenyl-diphosphate synthase: ispB (P6287_02385).

Name of this pathway: Terpenoid backbone biosynthesis - Pantoea sp. X85
KEGG pathway pane00900
Class: Metabolism > Metabolism of terpenoids and polyketides

Terpenoids, also known as isoprenoids, are a large class of natural products consisting of isoprene (C5) units. There are two biosynthetic pathways, the mevalonate pathway and the non-mevalonate pathway or the MEP/DOXP pathway, for the terpenoid building blocks: isopentenyl diphosphate (IPP) and dimethylallyl diphosphate (DMAPP). The action of prenyltransferases then generates higher-order building blocks: geranyl diphosphate (GPP), farsenyl diphosphate (FPP), and geranylgeranyl diphosphate (GGPP), which are the precursors of monoterpenoids (C10), sesquiterpenoids (C15), and diterpenoids (C20), respectively. Condensation of these building blocks gives rise to the precursors of sterols (C30) and carotenoids (C40). The MEP/DOXP pathway is absent in higher animals and fungi, but in green plants the MEP/DOXP and mevalonate pathways co-exist in separate cellular compartments. The MEP/DOXP pathway, operating in the plastids, is responsible for the formation of essential oil monoterpenes and linalyl acetate, some sesquiterpenes, diterpenes, and carotenoids and phytol. The mevalonate pathway, operating in the cytosol, gives rise to triterpenes, sterols, and most sesquiterpenes.

Modules complete in this genome
C10-C20 isoprenoid biosynthesis, bacteria (M00364)
C5 isoprenoid biosynthesis, non-mevalonate pathway (M00096)
